# Cardiolipin Biosynthesis CL(18:4(6Z,9Z,12Z,15Z)/22:5(4Z,7Z,10Z,13Z,16Z)/22:6(4Z,7Z,10Z,13Z,16Z,19Z)/18:1(9Z)) (SMP0253527)

Organism: Homo sapiens
Category: Metabolite Pathway / Metabolic

## Reactions among these elements
1. Dihydroxyacetone phosphate + NADH => Glycerol 3-phosphate + NAD; enzyme: Glycerol-3-phosphate dehydrogenase [NAD(+)], cytoplasmic (GPD1)
2. Stearidonoyl-CoA + Glycerol 3-phosphate => Coenzyme A + LysoPA(18:4(6Z,9Z,12Z,15Z)/0:0); enzyme: Glycerol-3-phosphate acyltransferase (GPAM)
3. LysoPA(18:4(6Z,9Z,12Z,15Z)/0:0) + Osbondoyl-CoA => Coenzyme A + PA(18:4(6Z,9Z,12Z,15Z)/22:5(4Z,7Z,10Z,13Z,16Z)); enzyme: 1-Acyl-sn-glycerol-3-phosphate acyltransferase epsilon

## Proteins
Glycerol-3-phosphate dehydrogenase [NAD(+)], cytoplasmic (GPD1, P21695); 1-Acyl-sn-glycerol-3-phosphate acyltransferase epsilon (AGPAT5, Q9NUQ2); Phosphatidate cytidylyltransferase 2 (CDS2, O95674); CDP-diacylglycerol--glycerol-3-phosphate 3-phosphatidyltransferase, mitochondrial (PGS1, Q32NB8); Phosphatidylglycerophosphatase and protein-tyrosine phosphatase 1 (PTPMT1, Q8WUK0); Cardiolipin synthase (CRLS1, Q9UJA2); Glycerol-3-phosphate acyltransferase

## Genes in the diagram
GPAM

## Metabolites
CDP-DG(22:6(4Z,7Z,10Z,13Z,16Z,19Z)/18:1(9Z)); Coenzyme A; Cytidine monophosphate; Cytidine triphosphate; Dihydroxyacetone phosphate; Glycerol 3-phosphate; Hydrogen Ion; LysoPA(18:4(6Z,9Z,12Z,15Z)/0:0); NAD; NADH; Osbondoyl-CoA; PA(18:4(6Z,9Z,12Z,15Z)/22:5(4Z,7Z,10Z,13Z,16Z)); PG(16:0/16:0); Phosphate; Pyrophosphate; Stearidonoyl-CoA; Water

## Description
Cardiolipin (CL) is an important component of the inner mitochondrial membrane where it constitutes about 20% of the total lipid composition. It is essential for the optimal function of numerous enzymes that are involved in mitochondrial energy metabolism (Wikipedia). Cardiolipin biosynthesis occurs mainly in the mitochondria, but there also exists an alternative synthesis route for CDP-diacylglycerol that takes place in the endoplasmic reticulum. This second route may supplement this pathway. All membrane-localized enzymes are coloured dark green in the image. First, dihydroxyacetone phosphate (or glycerone phosphate) from glycolysis is used by the cytosolic enzyme glycerol-3-phosphate dehydrogenase [NAD(+)] to synthesize sn-glycerol 3-phosphate. Second, the mitochondrial outer membrane enzyme glycerol-3-phosphate acyltransferase esterifies an acyl-group to the sn-1 position of sn-glycerol 3-phosphate to form 1-acyl-sn-glycerol 3-phosphate (lysophosphatidic acid or LPA). Third, the enzyme 1-acyl-sn-glycerol-3-phosphate acyltransferase converts LPA into phosphatidic acid (PA or 1,2-diacyl-sn-glycerol 3-phosphate) by esterifying an acyl-group to the sn-2 position of the glycerol backbone. PA is then transferred to the inner mitochondrial membrane to continue cardiolipin synthesis. Fourth, magnesium-dependent phosphatidate cytidylyltransferase catalyzes the conversion of PA into CDP-diacylglycerol. Fifth, CDP-diacylglycerol--glycerol-3-phosphate 3-phosphatidyltransferase synthesizes phosphatidylglycerophosphate (PGP). Sixth, phosphatidylglycerophosphatase and protein-tyrosine phosphatase dephosphorylates PGP to form phosphatidylglycerol (PG). Last, cardiolipin synthase catalyzes the synthesis of cardiolipin by transferring a phosphatidyl group from a second CDP-diacylglycerol to PG. It requires a divalent metal cation cofactor.

## References
PMID 16678169, PMID 21173190, PMID 22409430, PMID 16460752, PMID 24549054, PMID 7772607, PMID 14702039, PMID 17974005